Pathway: Biosynthesis of amino acids - Chryseobacterium glaciei
KEGG pathway chh01230
Organism: Chryseobacterium glaciei (Prokaryotes > Bacteria > Bacteroidota > Chryseobacterium)
The steps and any description are KEGG's general ones. This genome's genes are matched to them by orthology.
Class: Pathway map

This map presents a modular architecture of the biosynthesis pathways of twenty amino acids, which may be viewed as consisting of the core part and its extensions. The core part is the KEGG module for conversion of three-carbon compounds from glyceraldehyde-3P to pyruvate, together with the pathways around serine and glycine. This KEGG module is the most conserved one in the KEGG MODULE database and is found in almost all the completely sequenced genomes. The extensions are the pathways containing the reaction modules RM001, RM033, RM032, and RM002 for biosynthesis of branched-chain amino acids (left) and basic amino acids (bottom), and the pathways for biosynthesis of histidine and aromatic amino acids (top right). It is interesting to note that the so-called essential amino acids that cannot be synthesized in human and other organisms generally appear in these extensions. Furthermore, the bottom extension of basic amino acids appears to be most divergent containing multiple pathways for lysine biosynthesis and multiple gene sets for arginine biosynthesis.

Histidine biosynthesis, PRPP => histidine (module M00026, complete in this genome)
Step 1: 5-Phospho-alpha-D-ribose 1-diphosphate => 1-(5-Phospho-D-ribosyl)-ATP. 1-(5-Phospho-D-ribosyl)-ATP + Diphosphate <=> ATP + 5-Phospho-alpha-D-ribose 1-diphosphate (R01071, EC 2.4.2.17). Catalysed by ATP phosphoribosyltransferase: A0O34_19555.
Step 2: 1-(5-Phospho-D-ribosyl)-ATP => Phosphoribosyl-AMP. 1-(5-Phospho-D-ribosyl)-ATP + H2O <=> Phosphoribosyl-AMP + Diphosphate (R04035, EC 3.6.1.31). Catalysed by phosphoribosyl-AMP cyclohydrolase / phosphoribosyl-ATP pyrophosphohydrolase: A0O34_19520.
Step 3: Phosphoribosyl-AMP => 5-(5-Phospho-D-ribosylaminoformimino)-1-(5-phosphoribosyl)-imidazole-4-carboxamide. Phosphoribosyl-AMP + H2O <=> 5-(5-Phospho-D-ribosylaminoformimino)-1-(5-phosphoribosyl)-imidazole-4-carboxamide (R04037, EC 3.5.4.19). Catalysed by phosphoribosyl-AMP cyclohydrolase / phosphoribosyl-ATP pyrophosphohydrolase: A0O34_19520.
Step 4: 5-(5-Phospho-D-ribosylaminoformimino)-1-(5-phosphoribosyl)-imidazole-4-carboxamide <=> N-(5'-Phospho-D-1'-ribulosylformimino)-5-amino-1-(5''-phospho-D-ribosyl)-4-imidazolecarboxamide (R04640, EC 5.3.1.16). Catalysed by phosphoribosylformimino-5-aminoimidazole carboxamide ribotide isomerase: A0O34_19530.
Step 5: N-(5'-Phospho-D-1'-ribulosylformimino)-5-amino-1-(5''-phospho-D-ribosyl)-4-imidazolecarboxamide => D-erythro-1-(Imidazol-4-yl)glycerol 3-phosphate. N-(5'-Phospho-D-1'-ribulosylformimino)-5-amino-1-(5''-phospho-D-ribosyl)-4-imidazolecarboxamide + L-Glutamine <=> D-erythro-1-(Imidazol-4-yl)glycerol 3-phosphate + 1-(5'-Phosphoribosyl)-5-amino-4-imidazolecarboxamide + L-Glutamate (R04558, EC 4.3.2.10). Catalysed by imidazole glycerol-phosphate synthase subunit HisF: A0O34_14005, A0O34_19525; imidazole glycerol-phosphate synthase subunit HisH: A0O34_14000, A0O34_19535.
Step 6: D-erythro-1-(Imidazol-4-yl)glycerol 3-phosphate => 3-(Imidazol-4-yl)-2-oxopropyl phosphate. D-erythro-1-(Imidazol-4-yl)glycerol 3-phosphate <=> 3-(Imidazol-4-yl)-2-oxopropyl phosphate + H2O (R03457, EC 4.2.1.19). Catalysed by imidazoleglycerol-phosphate dehydratase / histidinol-phosphatase: A0O34_19540.
Step 7: 3-(Imidazol-4-yl)-2-oxopropyl phosphate => L-Histidinol phosphate. L-Histidinol phosphate + 2-Oxoglutarate <=> 3-(Imidazol-4-yl)-2-oxopropyl phosphate + L-Glutamate (R03243, EC 2.6.1.9). Catalysed by histidinol-phosphate aminotransferase: A0O34_19545.
Step 8: L-Histidinol phosphate => L-Histidinol. L-Histidinol phosphate + H2O <=> L-Histidinol + Orthophosphate (R03013, EC 3.1.3.15). Catalysed by imidazoleglycerol-phosphate dehydratase / histidinol-phosphatase: A0O34_19540.
Step 9: L-Histidinol => L-Histidinal. L-Histidinol + NAD+ <=> L-Histidinal + NADH + H+ (R03012, EC 1.1.1.23). Catalysed by histidinol dehydrogenase: A0O34_19550.
Step 10: L-Histidinal => L-Histidine. L-Histidinal + H2O + NAD+ <=> L-Histidine + NADH + H+ (R01163, EC 1.1.1.23). Catalysed by histidinol dehydrogenase: A0O34_19550.

Tryptophan biosynthesis, chorismate => tryptophan (module M00023, complete in this genome)
Step 1: Chorismate => Anthranilate. Chorismate + Ammonia <=> Anthranilate + Pyruvate + H2O (R00985, EC 4.1.3.27). Catalysed by anthranilate synthase component I: A0O34_01730; anthranilate synthase component II: A0O34_01740. Alternatively: Chorismate + L-Glutamine <=> Anthranilate + Pyruvate + L-Glutamate (R00986, EC 4.1.3.27). Catalysed by anthranilate synthase component I: A0O34_01730; anthranilate synthase component II: A0O34_01740.
Step 2: Anthranilate => N-(5-Phospho-D-ribosyl)anthranilate. N-(5-Phospho-D-ribosyl)anthranilate + Diphosphate <=> Anthranilate + 5-Phospho-alpha-D-ribose 1-diphosphate (R01073, EC 2.4.2.18). Catalysed by anthranilate phosphoribosyltransferase: A0O34_01745.
Step 3: N-(5-Phospho-D-ribosyl)anthranilate <=> 1-(2-Carboxyphenylamino)-1-deoxy-D-ribulose 5-phosphate (R03509, EC 5.3.1.24). Catalysed by phosphoribosylanthranilate isomerase: A0O34_01755.
Step 4: 1-(2-Carboxyphenylamino)-1-deoxy-D-ribulose 5-phosphate => Indoleglycerol phosphate. 1-(2-Carboxyphenylamino)-1-deoxy-D-ribulose 5-phosphate <=> Indoleglycerol phosphate + CO2 + H2O (R03508, EC 4.1.1.48). Catalysed by indole-3-glycerol phosphate synthase: A0O34_01750.
Step 5: Indoleglycerol phosphate => L-Tryptophan. L-Serine + Indoleglycerol phosphate <=> L-Tryptophan + D-Glyceraldehyde 3-phosphate + H2O (R02722, EC 4.2.1.20). Catalysed by tryptophan synthase alpha chain: A0O34_01775; tryptophan synthase beta chain: A0O34_01770.

Glycolysis, core module involving three-carbon compounds (module M00002, complete in this genome)
Step 1: Glycerone phosphate <=> D-Glyceraldehyde 3-phosphate. D-Glyceraldehyde 3-phosphate <=> Glycerone phosphate (R01015, EC 5.3.1.1). Catalysed by triosephosphate isomerase (TIM): A0O34_02550.
Step 2: D-Glyceraldehyde 3-phosphate <=> 3-Phospho-D-glyceroyl phosphate. D-Glyceraldehyde 3-phosphate + Orthophosphate + NAD+ <=> 3-Phospho-D-glyceroyl phosphate + NADH + H+ (R01061, EC 1.2.1.12). Catalysed by glyceraldehyde 3-phosphate dehydrogenase (phosphorylating): A0O34_12655.
Step 3: 3-Phospho-D-glyceroyl phosphate <=> 3-Phospho-D-glycerate. ATP + 3-Phospho-D-glycerate <=> ADP + 3-Phospho-D-glyceroyl phosphate (R01512, EC 2.7.2.3). Catalysed by phosphoglycerate kinase: pgk (A0O34_09330).
Step 4: 3-Phospho-D-glycerate <=> 2-Phospho-D-glycerate. 2-Phospho-D-glycerate <=> 3-Phospho-D-glycerate (R01518, EC 5.4.2.12). Catalysed by 2,3-bisphosphoglycerate-independent phosphoglycerate mutase: A0O34_20320.
Step 5: 2-Phospho-D-glycerate <=> Phosphoenolpyruvate. 2-Phospho-D-glycerate <=> Phosphoenolpyruvate + H2O (R00658, EC 4.2.1.11). Catalysed by enolase 1/2/3: eno (A0O34_06650).
Step 6: Phosphoenolpyruvate => Pyruvate. ATP + Pyruvate <=> ADP + Phosphoenolpyruvate (R00200, EC 2.7.1.40). Catalysed by pyruvate kinase: A0O34_11850.

Threonine biosynthesis, aspartate => homoserine => threonine (module M00018, complete in this genome)
Step 1: L-Aspartate => 4-Phospho-L-aspartate. ATP + L-Aspartate <=> ADP + 4-Phospho-L-aspartate (R00480, EC 2.7.2.4). Catalysed by aspartate kinase: A0O34_15230; bifunctional aspartokinase / homoserine dehydrogenase 1: A0O34_06450, A0O34_12900.
Step 2: 4-Phospho-L-aspartate => L-Aspartate 4-semialdehyde. L-Aspartate 4-semialdehyde + Orthophosphate + NADP+ <=> 4-Phospho-L-aspartate + NADPH + H+ (R02291, EC 1.2.1.11). Catalysed by aspartate-semialdehyde dehydrogenase: A0O34_07980.
Step 3: L-Aspartate 4-semialdehyde => L-Homoserine. L-Homoserine + NAD+ <=> L-Aspartate 4-semialdehyde + NADH + H+ (R01773, EC 1.1.1.3). Catalysed by bifunctional aspartokinase / homoserine dehydrogenase 1: A0O34_06450, A0O34_12900. Alternatively: L-Homoserine + NADP+ <=> L-Aspartate 4-semialdehyde + NADPH + H+ (R01775, EC 1.1.1.3). Catalysed by bifunctional aspartokinase / homoserine dehydrogenase 1: A0O34_06450, A0O34_12900.
Step 4: L-Homoserine => O-Phospho-L-homoserine. ATP + L-Homoserine <=> ADP + O-Phospho-L-homoserine (R01771, EC 2.7.1.39). Catalysed by homoserine kinase: A0O34_12895.
Step 5: O-Phospho-L-homoserine => L-Threonine. O-Phospho-L-homoserine + H2O <=> L-Threonine + Orthophosphate (R01466, EC 4.2.3.1). Catalysed by threonine synthase: A0O34_12890.

Pentose phosphate pathway, non-oxidative phase, fructose-6P => ribose-5P (module M00007, complete in this genome)
Step 1: D-Fructose 6-phosphate + D-Glyceraldehyde 3-phosphate <=> D-Erythrose 4-phosphate + D-Xylulose 5-phosphate (R01067, EC 2.2.1.1). Catalysed by transketolase: A0O34_04080, A0O34_04085.
Step 2: D-Erythrose 4-phosphate + D-Fructose 6-phosphate <=> Sedoheptulose 7-phosphate + D-Glyceraldehyde 3-phosphate. Sedoheptulose 7-phosphate + D-Glyceraldehyde 3-phosphate <=> D-Erythrose 4-phosphate + D-Fructose 6-phosphate (R08575, EC 2.2.1.2). Catalysed by transaldolase: A0O34_18125.
Step 3: Sedoheptulose 7-phosphate + D-Glyceraldehyde 3-phosphate <=> D-Ribose 5-phosphate + D-Xylulose 5-phosphate (R01641, EC 2.2.1.1). Catalysed by transketolase: A0O34_04080, A0O34_04085.
Step 4: D-Xylulose 5-phosphate <=> D-Ribulose 5-phosphate. D-Ribulose 5-phosphate <=> D-Xylulose 5-phosphate (R01529, EC 5.1.3.1). Catalysed by ribulose-phosphate 3-epimerase: A0O34_20665.
Step 5: D-Ribulose 5-phosphate <=> D-Ribose 5-phosphate. D-Ribose 5-phosphate <=> D-Ribulose 5-phosphate (R01056, EC 5.3.1.6). Catalysed by ribose 5-phosphate isomerase B: A0O34_09335.

Citrate cycle, first carbon oxidation, oxaloacetate => 2-oxoglutarate (module M00010, complete in this genome)
Step 1: Oxaloacetate + Acetyl-CoA => Citrate. Citrate + CoA <=> Acetyl-CoA + H2O + Oxaloacetate (R00351, EC 2.3.3.1). Catalysed by citrate synthase: gltA (A0O34_06645).
Step 2: Citrate => Isocitrate. Citrate <=> cis-Aconitate + H2O (R01325, EC 4.2.1.3). Catalysed by aconitate hydratase: A0O34_10655; aconitate hydratase 2 / 2-methylisocitrate dehydratase: A0O34_10660. Then: Isocitrate <=> cis-Aconitate + H2O (R01900, EC 4.2.1.3). Catalysed by aconitate hydratase: A0O34_10655; aconitate hydratase 2 / 2-methylisocitrate dehydratase: A0O34_10660. Alternatively: Citrate <=> Isocitrate (R01324, EC 4.2.1.3). Catalysed by aconitate hydratase: A0O34_10655; aconitate hydratase 2 / 2-methylisocitrate dehydratase: A0O34_10660.
Step 3: Isocitrate => 2-Oxoglutarate. Isocitrate + NADP+ <=> Oxalosuccinate + NADPH + H+ (R01899, EC 1.1.1.42). Catalysed by isocitrate dehydrogenase: A0O34_17280. Then: Oxalosuccinate <=> 2-Oxoglutarate + CO2 (R00268, EC 1.1.1.42). Catalysed by isocitrate dehydrogenase: A0O34_17280. Alternatively: Isocitrate + NADP+ <=> 2-Oxoglutarate + CO2 + NADPH + H+ (R00267, EC 1.1.1.42). Catalysed by isocitrate dehydrogenase: A0O34_17280.

Cysteine biosynthesis, homocysteine + serine => cysteine (module M00338, complete in this genome)
Step 1: L-Serine + L-Homocysteine => L-Cystathionine. L-Serine + L-Homocysteine <=> L-Cystathionine + H2O (R01290, EC 4.2.1.22). Catalysed by cystathionine beta-synthase: A0O34_14890, A0O34_18980.
Step 2: L-Cystathionine => L-Cysteine. L-Cystathionine + H2O <=> L-Cysteine + Ammonia + 2-Oxobutanoate (R01001, EC 4.4.1.1). Catalysed by cystathionine gamma-lyase: A0O34_14565.

Lysine biosynthesis, succinyl-DAP pathway, aspartate => lysine (module M00016, partly present)
Step 1: L-Aspartate => 4-Phospho-L-aspartate. Reaction R00480 (A0O34_15230, A0O34_06450, A0O34_12900), as in step 1 of module M00018.
Step 2: 4-Phospho-L-aspartate => L-Aspartate 4-semialdehyde. Reaction R02291 (A0O34_07980), as in step 2 of module M00018.
Step 3: L-Aspartate 4-semialdehyde => (2S,4S)-4-Hydroxy-2,3,4,5-tetrahydrodipicolinate. L-Aspartate 4-semialdehyde + Pyruvate <=> (2S,4S)-4-Hydroxy-2,3,4,5-tetrahydrodipicolinate + H2O (R10147, EC 4.3.3.7). Catalysed by 4-hydroxy-tetrahydrodipicolinate synthase: A0O34_04450.
Step 4: (2S,4S)-4-Hydroxy-2,3,4,5-tetrahydrodipicolinate => 2,3,4,5-Tetrahydrodipicolinate. 2,3,4,5-Tetrahydrodipicolinate + NAD+ + H2O <=> (2S,4S)-4-Hydroxy-2,3,4,5-tetrahydrodipicolinate + NADH + H+ (R04198, EC 1.17.1.8). Catalysed by 4-hydroxy-tetrahydrodipicolinate reductase: A0O34_03145. Alternatively: 2,3,4,5-Tetrahydrodipicolinate + NADP+ + H2O <=> (2S,4S)-4-Hydroxy-2,3,4,5-tetrahydrodipicolinate + NADPH + H+ (R04199, EC 1.17.1.8). Catalysed by 4-hydroxy-tetrahydrodipicolinate reductase: A0O34_03145.
Step 5: 2,3,4,5-Tetrahydrodipicolinate => N-Succinyl-2-L-amino-6-oxoheptanedioate. Succinyl-CoA + 2,3,4,5-Tetrahydrodipicolinate + H2O <=> CoA + N-Succinyl-2-L-amino-6-oxoheptanedioate (R04365, EC 2.3.1.117). Catalysed by 2,3,4,5-tetrahydropyridine-2,6-dicarboxylate N-succinyltransferase: A0O34_19585.
Step 6: N-Succinyl-2-L-amino-6-oxoheptanedioate => N-Succinyl-LL-2,6-diaminoheptanedioate. N-Succinyl-LL-2,6-diaminoheptanedioate + 2-Oxoglutarate <=> N-Succinyl-2-L-amino-6-oxoheptanedioate + L-Glutamate (R04475, EC 2.6.1.17). Catalysed by acetylornithine/N-succinyldiaminopimelate aminotransferase: A0O34_00850, A0O34_13560.
Step 7: N-Succinyl-LL-2,6-diaminoheptanedioate => LL-2,6-Diaminoheptanedioate. Reaction R02734. No gene is listed for this step.
Step 8: LL-2,6-Diaminoheptanedioate <=> meso-2,6-Diaminoheptanedioate (R02735, EC 5.1.1.7). Catalysed by diaminopimelate epimerase: A0O34_01020.
Step 9: meso-2,6-Diaminoheptanedioate => L-Lysine. meso-2,6-Diaminoheptanedioate <=> L-Lysine + CO2 (R00451, EC 4.1.1.20). Catalysed by diaminopimelate decarboxylase: A0O34_10070.

Methionine biosynthesis, aspartate => homoserine => methionine (module M00017, partly present)
Step 1: L-Aspartate => 4-Phospho-L-aspartate. Reaction R00480 (A0O34_15230, A0O34_06450, A0O34_12900), as in step 1 of module M00018.
Step 2: 4-Phospho-L-aspartate => L-Aspartate 4-semialdehyde. Reaction R02291 (A0O34_07980), as in step 2 of module M00018.
Step 3: L-Aspartate 4-semialdehyde => L-Homoserine. Reaction R01773 (A0O34_06450, A0O34_12900), as in step 3 of module M00018. Alternatively: Reaction R01775 (A0O34_06450, A0O34_12900), as in step 3 of module M00018.
Step 4: L-Homoserine => O-Succinyl-L-homoserine. Succinyl-CoA + L-Homoserine <=> CoA + O-Succinyl-L-homoserine (R01777, EC 2.3.1.46). Catalysed by homoserine O-acetyltransferase/O-succinyltransferase: A0O34_06455.
Step 5: O-Succinyl-L-homoserine => L-Cystathionine. Reaction R03260. No gene is listed for this step.
Step 6: From the product of step 3: L-Homoserine => O-Phospho-L-homoserine. Reaction R01771 (A0O34_12895), as in step 4 of module M00018.
Step 7: O-Phospho-L-homoserine => L-Cystathionine. Reaction R13363. No gene is listed for this step.
Step 8: L-Cystathionine => L-Homocysteine. Reaction R01286. No gene is listed for this step.
Step 9: L-Homocysteine => L-Methionine. 5-Methyltetrahydrofolate + L-Homocysteine <=> Tetrahydrofolate + L-Methionine (R00946, EC 2.1.1.13). Catalysed by 5-methyltetrahydrofolate--homocysteine methyltransferase: A0O34_06435, A0O34_06440. Alternatively: 5-Methyltetrahydropteroyltri-L-glutamate + L-Homocysteine <=> Tetrahydropteroyltri-L-glutamate + L-Methionine (R04405, EC 2.1.1.14). Catalysed by 5-methyltetrahydropteroyltriglutamate--homocysteine methyltransferase: A0O34_18260.

Arginine biosynthesis, glutamate => acetylcitrulline => arginine (module M00845, partly present)
Step 1: L-Glutamate => N-Acetyl-L-glutamate. Reaction R00259. No gene is listed for this step.
Step 2: N-Acetyl-L-glutamate => N-Acetyl-L-glutamate 5-phosphate. ATP + N-Acetyl-L-glutamate <=> ADP + N-Acetyl-L-glutamate 5-phosphate (R02649, EC 2.7.2.8). Catalysed by acetylglutamate kinase: A0O34_00840.
Step 3: N-Acetyl-L-glutamate 5-phosphate => N-Acetyl-L-glutamate 5-semialdehyde. N-Acetyl-L-glutamate 5-semialdehyde + Orthophosphate + NADP+ <=> N-Acetyl-L-glutamate 5-phosphate + NADPH + H+ (R03443, EC 1.2.1.38). Catalysed by N-acetyl-gamma-glutamyl-phosphate reductase: A0O34_00855.
Step 4: N-Acetyl-L-glutamate 5-semialdehyde => N-Acetylornithine. N-Acetylornithine + 2-Oxoglutarate <=> N-Acetyl-L-glutamate 5-semialdehyde + L-Glutamate (R02283, EC 2.6.1.11). Catalysed by acetylornithine/N-succinyldiaminopimelate aminotransferase: A0O34_00850, A0O34_13560.
Step 5: N-Acetylornithine + Carbamoyl phosphate => N-Acetyl-L-citrulline. Reaction R07245. No gene is listed for this step.
Step 6: N-Acetyl-L-citrulline => L-Citrulline. N-Acetyl-L-citrulline + H2O <=> Acetate + L-Citrulline (R09107, EC 3.5.1.16). Catalysed by acetylornithine deacetylase: A0O34_00835.
Step 7: L-Citrulline + L-Aspartate => N-(L-Arginino)succinate. ATP + L-Citrulline + L-Aspartate <=> AMP + Diphosphate + N-(L-Arginino)succinate (R01954, EC 6.3.4.5). Catalysed by argininosuccinate synthase: A0O34_00860.
Step 8: N-(L-Arginino)succinate => L-Arginine + Fumarate. N-(L-Arginino)succinate <=> Fumarate + L-Arginine (R01086, EC 4.3.2.1). Catalysed by argininosuccinate lyase: A0O34_00830.

Shikimate pathway, phosphoenolpyruvate + erythrose-4P => chorismate (module M00022, partly present)
Step 1: Phosphoenolpyruvate + D-Erythrose 4-phosphate => 2-Dehydro-3-deoxy-D-arabino-heptonate 7-phosphate. Reaction R01826. No gene is listed for this step.
Step 2: 2-Dehydro-3-deoxy-D-arabino-heptonate 7-phosphate => 3-Dehydroquinate. 2-Dehydro-3-deoxy-D-arabino-heptonate 7-phosphate <=> 3-Dehydroquinate + Orthophosphate (R03083, EC 4.2.3.4). Catalysed by 3-dehydroquinate synthase: A0O34_20080.
Step 3: 3-Dehydroquinate => 3-Dehydroshikimate. 3-Dehydroquinate <=> 3-Dehydroshikimate + H2O (R03084, EC 4.2.1.10). Catalysed by 3-dehydroquinate dehydratase II: A0O34_07590.
Step 4: 3-Dehydroshikimate => Shikimate. Reaction R02413. No gene is listed for this step.
Step 5: Shikimate => Shikimate 3-phosphate. ATP + Shikimate <=> ADP + Shikimate 3-phosphate (R02412, EC 2.7.1.71). Catalysed by shikimate kinase: A0O34_04330.
Step 6: Shikimate 3-phosphate => 5-O-(1-Carboxyvinyl)-3-phosphoshikimate. Phosphoenolpyruvate + Shikimate 3-phosphate <=> Orthophosphate + 5-O-(1-Carboxyvinyl)-3-phosphoshikimate (R03460, EC 2.5.1.19). Catalysed by 3-phosphoshikimate 1-carboxyvinyltransferase: A0O34_11170.
Step 7: 5-O-(1-Carboxyvinyl)-3-phosphoshikimate => Chorismate. 5-O-(1-Carboxyvinyl)-3-phosphoshikimate <=> Chorismate + Orthophosphate (R01714, EC 4.2.3.5). Catalysed by chorismate synthase: A0O34_12840.

Phenylalanine biosynthesis, chorismate => phenylpyruvate => phenylalanine (module M00024, partly present)
Step 1: Chorismate <=> Prephenate (R01715, EC 5.4.99.5). Catalysed by chorismate mutase: A0O34_20690.
Step 2: Prephenate => Phenylpyruvate. Prephenate <=> Phenylpyruvate + H2O + CO2 (R01373, EC 4.2.1.51). Catalysed by prephenate dehydratase: A0O34_01455.
Step 3: Phenylpyruvate => L-Phenylalanine. L-Phenylalanine + 2-Oxoglutarate <=> Phenylpyruvate + L-Glutamate (R00694, EC 2.6.1.1, 2.6.1.9). Catalysed by aspartate aminotransferase: A0O34_13175, A0O34_18895, A0O34_20500; histidinol-phosphate aminotransferase: A0O34_19545.

Tyrosine biosynthesis, chorismate => HPP => tyrosine (module M00025, partly present)
Step 1: Chorismate => Prephenate. Reaction R01715 (A0O34_20690), as in step 1 of module M00024.
Step 2: Prephenate => 3-(4-Hydroxyphenyl)pyruvate. Prephenate + NAD+ <=> 3-(4-Hydroxyphenyl)pyruvate + CO2 + NADH + H+ (R01728, EC 1.3.1.12). Catalysed by prephenate dehydrogenase: A0O34_02620.
Step 3: 3-(4-Hydroxyphenyl)pyruvate => L-Tyrosine. L-Tyrosine + 2-Oxoglutarate <=> 3-(4-Hydroxyphenyl)pyruvate + L-Glutamate (R00734, EC 2.6.1.1, 2.6.1.9). Catalysed by aspartate aminotransferase: A0O34_13175, A0O34_18895, A0O34_20500; histidinol-phosphate aminotransferase: A0O34_19545.

Serine biosynthesis, glycerate-3P => serine (module M00020, partly present)
Step 1: 3-Phospho-D-glycerate <=> 3-Phosphonooxypyruvate. 3-Phospho-D-glycerate + NAD+ <=> 3-Phosphonooxypyruvate + NADH + H+ (R01513, EC 1.1.1.95). Catalysed by D-3-phosphoglycerate dehydrogenase / 2-oxoglutarate reductase: A0O34_01505, A0O34_10690, A0O34_20550.
Step 2: 3-Phosphonooxypyruvate <=> O-Phospho-L-serine. O-Phospho-L-serine + 2-Oxoglutarate <=> 3-Phosphonooxypyruvate + L-Glutamate (R04173, EC 2.6.1.52). Catalysed by phosphoserine aminotransferase: A0O34_20545.
Step 3: O-Phospho-L-serine => L-Serine. Reaction R00582. No gene is listed for this step.

Formaldehyde assimilation, ribulose monophosphate pathway (module M00345, partly present)
Step 1: D-Ribulose 5-phosphate + Formaldehyde <=> D-arabino-Hex-3-ulose 6-phosphate. Reaction R05338. No gene is listed for this step.
Step 2: D-arabino-Hex-3-ulose 6-phosphate <=> D-Fructose 6-phosphate. Reaction R05339. No gene is listed for this step.
Step 3: D-Fructose 6-phosphate <=> D-Fructose 1,6-bisphosphate. ATP + D-Fructose 6-phosphate <=> ADP + D-Fructose 1,6-bisphosphate (R00756, EC 2.7.1.11). Catalysed by 6-phosphofructokinase 1: A0O34_12660.
Step 4: D-Fructose 1,6-bisphosphate <=> D-Glyceraldehyde 3-phosphate. D-Fructose 1,6-bisphosphate <=> Glycerone phosphate + D-Glyceraldehyde 3-phosphate (R01068, EC 4.1.2.13). Catalysed by fructose-bisphosphate aldolase, class II: A0O34_08975.

Further reactions
3-Methyl-2-oxobutanoic acid <=> L-Valine. L-Valine + 2-Oxoglutarate <=> 3-Methyl-2-oxobutanoic acid + L-Glutamate (R01214, EC 2.6.1.42). Catalysed by branched-chain amino acid aminotransferase: A0O34_20635.
(S)-3-Methyl-2-oxopentanoic acid <=> L-Isoleucine. L-Isoleucine + 2-Oxoglutarate <=> (S)-3-Methyl-2-oxopentanoic acid + L-Glutamate (R02199, EC 2.6.1.42). Catalysed by branched-chain amino acid aminotransferase: A0O34_20635.
L-Methionine => S-Adenosyl-L-methionine. Orthophosphate + Diphosphate + S-Adenosyl-L-methionine <=> ATP + L-Methionine + H2O (R00177, EC 2.5.1.6). Catalysed by S-adenosylmethionine synthetase: A0O34_10740.
S-Adenosyl-L-homocysteine => S-Ribosyl-L-homocysteine. S-Adenosyl-L-homocysteine + H2O <=> S-Ribosyl-L-homocysteine + Adenine (R00194, EC 3.2.2.9). Catalysed by adenosylhomocysteine nucleosidase: A0O34_19330.
N-Acetylornithine => L-Ornithine. N-Acetylornithine + H2O <=> Acetate + L-Ornithine (R00669, EC 3.5.1.16). Catalysed by acetylornithine deacetylase: A0O34_00835.
(S)-1-Pyrroline-5-carboxylate => L-Proline. L-Proline + NADP+ <=> (S)-1-Pyrroline-5-carboxylate + NADPH + H+ (R01251, EC 1.5.1.2). Catalysed by pyrroline-5-carboxylate reductase: A0O34_13135.
L-Arogenate => L-Phenylalanine. L-Arogenate <=> L-Phenylalanine + H2O + CO2 (R00691, EC 4.2.1.51). Catalysed by prephenate dehydratase: A0O34_01455.
L-Serine => O-Acetyl-L-serine. L-Serine + Acetyl-CoA <=> O-Acetyl-L-serine + CoA (R00586, EC 2.3.1.30). Catalysed by serine O-acetyltransferase: A0O34_07825.
D-Ribose 5-phosphate => 5-Phospho-alpha-D-ribose 1-diphosphate. ATP + D-Ribose 5-phosphate <=> AMP + 5-Phospho-alpha-D-ribose 1-diphosphate (R01049, EC 2.7.6.1). Catalysed by ribose-phosphate pyrophosphokinase: A0O34_08485.
L-Aspartate <=> Oxaloacetate. L-Aspartate + 2-Oxoglutarate <=> Oxaloacetate + L-Glutamate (R00355, EC 2.6.1.1). Catalysed by aspartate aminotransferase: A0O34_13175, A0O34_18895, A0O34_20500.
L-Aspartate => L-Asparagine. ATP + L-Aspartate + L-Glutamine + H2O <=> AMP + Diphosphate + L-Asparagine + L-Glutamate (R00578, EC 6.3.5.4). Catalysed by asparagine synthase (glutamine-hydrolysing): asnB (A0O34_04020), A0O34_07745, A0O34_14015.
L-Glutamate => L-Glutamine. ATP + L-Glutamate + Ammonia <=> ADP + Orthophosphate + L-Glutamine (R00253, EC 6.3.1.2). Catalysed by glutamine synthetase: A0O34_08395.
L-Threonine <=> Glycine. L-Threonine <=> Glycine + Acetaldehyde (R00751, EC 4.1.2.48). Catalysed by threonine aldolase: A0O34_19075.
Glycine <=> L-Serine. 5,10-Methylenetetrahydrofolate + Glycine + H2O <=> Tetrahydrofolate + L-Serine (R00945, EC 2.1.2.1). Catalysed by glycine hydroxymethyltransferase: glyA (A0O34_13900).
L-Serine => Pyruvate. L-Serine <=> Pyruvate + Ammonia (R00220, EC 4.3.1.17). Catalysed by L-serine dehydratase: A0O34_02625.
(S)-1-Pyrroline-5-carboxylate => L-Proline. L-Proline + NAD+ <=> (S)-1-Pyrroline-5-carboxylate + NADH + H+ (R01248, EC 1.5.1.2). Catalysed by pyrroline-5-carboxylate reductase: A0O34_13135.
L-Histidinol => L-Histidine. L-Histidinol + 2 NAD+ + H2O <=> L-Histidine + 2 NADH + 2 H+ (R01158, EC 1.1.1.23). Catalysed by histidinol dehydrogenase: A0O34_19550.
L-Leucine <=> 4-Methyl-2-oxopentanoate. L-Leucine + 2-Oxoglutarate <=> 4-Methyl-2-oxopentanoate + L-Glutamate (R01090, EC 2.6.1.42). Catalysed by branched-chain amino acid aminotransferase: A0O34_20635.

Modules complete in this genome
Tryptophan biosynthesis, chorismate => tryptophan (M00023)
Histidine biosynthesis, PRPP => histidine (M00026)
Cysteine biosynthesis, homocysteine + serine => cysteine (M00338)
Citrate cycle, first carbon oxidation, oxaloacetate => 2-oxoglutarate (M00010)
Glycolysis, core module involving three-carbon compounds (M00002)
PRPP biosynthesis, ribose-5P => PRPP (M00005)
Pentose phosphate pathway, non-oxidative phase, fructose-6P => ribose-5P (M00007)
Threonine biosynthesis, aspartate => homoserine => threonine (M00018)
